A KEGG organism pathway
Organism: Corynebacterium diphtheriae VA01 (Prokaryotes > Bacteria > Actinomycetota > Corynebacterium)
Projected from a reference pathway through KEGG orthologs, so not all of it need apply to this organism.

Reaction sequence 1:
1. Pyruvate + Thiamin diphosphate => 2-(alpha-Hydroxyethyl)thiamine diphosphate. Pyruvate + Thiamin diphosphate <=> 2-(alpha-Hydroxyethyl)thiamine diphosphate + CO2 (R00014, EC 1.2.4.1). Catalysed by pyruvate dehydrogenase E1 component: aceE (CDVA01_1547).
2. 2-(alpha-Hydroxyethyl)thiamine diphosphate + Enzyme N6-(lipoyl)lysine <=> [Dihydrolipoyllysine-residue acetyltransferase] S-acetyldihydrolipoyllysine + Thiamin diphosphate (R03270, EC 1.2.4.1). Catalysed by pyruvate dehydrogenase E1 component: aceE.
3. [Dihydrolipoyllysine-residue acetyltransferase] S-acetyldihydrolipoyllysine <=> Acetyl-CoA + Enzyme N6-(dihydrolipoyl)lysine. Acetyl-CoA + Enzyme N6-(dihydrolipoyl)lysine <=> CoA + [Dihydrolipoyllysine-residue acetyltransferase] S-acetyldihydrolipoyllysine (R02569, EC 2.3.1.12). Catalysed by pyruvate dehydrogenase E2 component (dihydrolipoyllysine-residue acetyltransferase): sucB (CDVA01_1512).
- Alternative to steps 1-3: Pyruvate => Acetyl-CoA. Pyruvate + CoA + NAD+ <=> Acetyl-CoA + CO2 + NADH + H+ (R00209, EC 1.2.1.104). Catalysed by pyruvate dehydrogenase E1 component: aceE; dihydrolipoyl dehydrogenase: lpd (CDVA01_0260); pyruvate dehydrogenase E2 component (dihydrolipoyllysine-residue acetyltransferase): sucB.
4. Enzyme N6-(dihydrolipoyl)lysine <=> Enzyme N6-(lipoyl)lysine. Enzyme N6-(dihydrolipoyl)lysine + NAD+ <=> Enzyme N6-(lipoyl)lysine + NADH + H+ (R07618, EC 1.8.1.4). Catalysed by dihydrolipoyl dehydrogenase: lpd.

Reaction sequence 2:
1. Acetyl-CoA <=> Acetyl phosphate. Acetyl-CoA + Orthophosphate <=> CoA + Acetyl phosphate (R00230, EC 2.3.1.8). Catalysed by phosphate acetyltransferase: pta (CDVA01_1884).
2. Acetyl phosphate <=> Acetate. ATP + Acetate <=> ADP + Acetyl phosphate (R00315, EC 2.7.2.1). Catalysed by acetate kinase: ackA (CDVA01_1883).

Reaction sequence 3:
1. Phosphoenolpyruvate + CO2 => Oxaloacetate. Orthophosphate + Oxaloacetate <=> H2O + Phosphoenolpyruvate + CO2 (R00345, EC 4.1.1.31). Catalysed by phosphoenolpyruvate carboxylase: ppc (CDVA01_0995).
2. Oxaloacetate <=> (S)-Malate. (S)-Malate + NAD+ <=> Oxaloacetate + NADH + H+ (R00342, EC 1.1.1.37). Catalysed by malate dehydrogenase: mdh (CDVA01_1659).

Further reactions:
- Phosphoenolpyruvate => Pyruvate. ATP + Pyruvate <=> ADP + Phosphoenolpyruvate (R00200, EC 2.7.1.40). Catalysed by pyruvate kinase: pyk (CDVA01_1428).
- Acetyl phosphate => Acetate. Acetyl phosphate + H2O <=> Acetate + Orthophosphate (R00317, EC 3.6.1.7). Catalysed by acylphosphatase: CDVA01_1416.
- Acetyl-CoA + Formate <=> Pyruvate. Acetyl-CoA + Formate <=> CoA + Pyruvate (R00212, EC 2.3.1.54). Catalysed by formate C-acetyltransferase: pflB (CDVA01_0273).
- Pyruvate => Oxaloacetate. ATP + Pyruvate + HCO3- <=> ADP + Orthophosphate + Oxaloacetate (R00344, EC 6.4.1.1). Catalysed by pyruvate carboxylase: pyc (CDVA01_0534).
- Pyruvate => Acetate. Pyruvate + Ubiquinone + H2O <=> Acetate + Ubiquinol + CO2 (R03145, EC 1.2.5.1). Catalysed by pyruvate dehydrogenase (quinone): poxB (CDVA01_1789).
- Acetate <=> Acetyl-CoA. Succinyl-CoA + Acetate <=> Acetyl-CoA + Succinate (R10343, EC 2.8.3.18). Catalysed by succinyl-CoA:acetate CoA-transferase: cat1 (CDVA01_1749).
- Acetyl-CoA => Malonyl-CoA. ATP + Acetyl-CoA + HCO3- <=> ADP + Orthophosphate + Malonyl-CoA (R00742, EC 6.4.1.2). Catalysed by acetyl-CoA/propionyl-CoA/long-chain acyl-CoA carboxylase, biotin carboxylase, biotin carboxyl carrier protein: accBC (CDVA01_0537).
- Acetyl-CoA => alpha-Isopropylmalate. alpha-Isopropylmalate + CoA <=> Acetyl-CoA + 3-Methyl-2-oxobutanoic acid + H2O (R01213, EC 2.3.3.13). Catalysed by 2-isopropylmalate synthase: leuA (CDVA01_0167).
- Phosphoenolpyruvate => Pyruvate. Nucleoside triphosphate + Pyruvate <=> NDP + Phosphoenolpyruvate (R02320, EC 2.7.1.40). Catalysed by pyruvate kinase: pyk.
- Oxaloacetate <=> Phosphoenolpyruvate. GTP + Oxaloacetate <=> GDP + Phosphoenolpyruvate + CO2 (R00431, EC 4.1.1.32). Catalysed by phosphoenolpyruvate carboxykinase (GTP): pck (CDVA01_1989).
- Oxaloacetate <=> Phosphoenolpyruvate. ITP + Oxaloacetate <=> IDP + Phosphoenolpyruvate + CO2 (R00726, EC 4.1.1.32). Catalysed by phosphoenolpyruvate carboxykinase (GTP): pck.
- (S)-Malate <=> Fumarate. (S)-Malate <=> Fumarate + H2O (R01082, EC 4.2.1.2). Catalysed by fumarate hydratase, class II: fum (CDVA01_0811).
- (S)-Malate <=> Oxaloacetate. (S)-Malate + FAD <=> Oxaloacetate + FADH2 (R01257, EC 1.1.5.4). Catalysed by malate dehydrogenase (quinone): mqo (CDVA01_1375).
- (S)-Lactate <=> Pyruvate. (S)-Lactate + NAD+ <=> Pyruvate + NADH + H+ (R00703, EC 1.1.1.27). Catalysed by L-lactate dehydrogenase: ldh1 (CDVA01_0320), ldh2 (CDVA01_2061).
- Acetaldehyde <=> Acetate. Acetaldehyde + NADP+ + H2O <=> Acetate + NADPH + H+ (R00711, EC 1.2.1.-). Catalysed by aldehyde dehydrogenase: aldA (CDVA01_1935).
- Ethanol <=> Acetaldehyde. Ethanol + NAD+ <=> Acetaldehyde + NADH + H+ (R00754, EC 1.1.1.1). Catalysed by alcohol dehydrogenase, propanol-preferring: adhA (CDVA01_1934).
- (R)-S-Lactoylglutathione => (R)-Lactate. (R)-S-Lactoylglutathione + H2O <=> Glutathione + (R)-Lactate (R01736, EC 3.1.2.6). Catalysed by hydroxyacylglutathione hydrolase: CDVA01_1228.

Compounds on the reference map, across all species:
Pyruvate; Acetyl-CoA; Acetate; Oxaloacetate; Succinate; Formate; Thiamin diphosphate; Phosphoenolpyruvate; Malonyl-CoA; Acetaldehyde; Fumarate; (S)-Malate; (S)-Lactate; Acetyl phosphate; (R)-Lactate; Acetoacetyl-CoA; (S)-Lactaldehyde; Ethanol; Methylglyoxal; (R)-Lactaldehyde; (R)-2-Hydroxybutane-1,2,4-tricarboxylate; (R)-2-Ethylmalate; alpha-Isopropylmalate; Acetylenedicarboxylate; (R)-S-Lactoylglutathione; 2-Hydroxyethylenedicarboxylate; 2-(alpha-Hydroxyethyl)thiamine diphosphate; Acetyl adenylate; 2-Propylmalate; Enzyme N6-(lipoyl)lysine; Enzyme N6-(dihydrolipoyl)lysine; [Dihydrolipoyllysine-residue acetyltransferase] S-acetyldihydrolipoyllysine

Name of this pathway: Pyruvate metabolism - Corynebacterium diphtheriae VA01
KEGG pathway cdv00620
Class: Metabolism > Carbohydrate metabolism

Modules complete in this genome:
- Phosphate acetyltransferase-acetate kinase pathway, acetyl-CoA => acetate (M00579)
- CAM (Crassulacean acid metabolism), dark (M00168)
- Pyruvate oxidation, pyruvate => acetyl-CoA (M00307)

Related pathways:
- Glycolysis / Gluconeogenesis; Citrate cycle (TCA cycle); Fatty acid biosynthesis; Alanine, aspartate and glutamate metabolism; Glycine, serine and threonine metabolism; Valine, leucine and isoleucine biosynthesis; Lysine biosynthesis; Glyoxylate and dicarboxylate metabolism; Propanoate metabolism; Butanoate metabolism; Nicotinate and nicotinamide metabolism
